One subsystem of MEint11576 (celawson87/reverseEcology), a genome-scale metabolic model of an organism or community that the file does not name: 10 reactions and 7 genes.
The model file names no subsystems; reactions are grouped by the subsystem or pathway that their identifiers have in BiGG, VMH, KEGG or MetaCyc, so a group may be only a fragment of its pathway.

1. isopentenyl-diphosphate:NAD(P)+ oxidoreductase, EC 1.17.1.2
   NADPH + H+ + 1-Hydroxy-2-methyl-2-butenyl 4-diphosphate => H2O + NADP + Isopentenyldiphosphate  (cytosol)
   Genes: MEint11576_CDS_614

2. trans,trans-Farnesyl-diphosphate:isopentenyl-diphosphate, EC 2.5.1.29
   Isopentenyldiphosphate + Farnesyldiphosphate => PPi + Geranylgeranyl diphosphate  (cytosol)
   Genes: MEint11576_CDS_1516

3. di-trans,poly-cis-Decaprenyl-diphosphate:isopentenyl-diphosphate, EC 2.5.1.31
   7 Isopentenyldiphosphate + trans,trans,cis-Geranylgeranyl diphosphate => 7 PPi + Bactoprenyl diphosphate  (cytosol)
   Genes: MEint11576_CDS_1901

4. Geranyl-diphosphate:isopentenyl-diphosphate geranyltrans-transferase, EC 2.5.1.10
   Isopentenyldiphosphate + Geranyldiphosphate => PPi + Farnesyldiphosphate  (cytosol)
   Genes: MEint11576_CDS_1516

5. dimethyallyl diphosphate:NADP+ oxidoreductase, EC 1.17.1.2
   NADPH + H+ + 1-Hydroxy-2-methyl-2-butenyl 4-diphosphate => H2O + NADP + DMAPP  (cytosol)
   Genes: MEint11576_CDS_614

6. 1-hydroxy-2-methyl-2-(E)-butenyl 4-diphosphate reductase (ipdp), EC 1.17.1.2
   NADH + H+ + 1-Hydroxy-2-methyl-2-butenyl 4-diphosphate => H2O + NAD + Isopentenyldiphosphate  (cytosol)
   Genes: MEint11576_CDS_614

7. 1-hydroxy-2-methyl-2-(E)-butenyl 4-diphosphate reductase (dmpp), EC 1.17.1.2
   NADH + H+ + 1-Hydroxy-2-methyl-2-butenyl 4-diphosphate => H2O + NAD + DMAPP  (cytosol)
   Genes: MEint11576_CDS_614

8. CTP: 2-C-Methyl-D-erythritol 4-phosphate cytidylyltransferase, EC 2.7.7.60
   CTP + 2-C-methyl-D-erythritol4-phosphate <=> PPi + 4--cytidine5-diphospho-2-C-methyl-D-erythritol  (cytosol)
   Genes: MEint11576_CDS_1702

9. ATP: 4-(Cytidine 5'-diphospho)-2-C-methyl-D-erythritol, EC 2.7.1.148
   ATP + 4--cytidine5-diphospho-2-C-methyl-D-erythritol <=> ADP + 2-phospho-4--cytidine5-diphospho-2-C-methyl-D-erythritol  (cytosol)
   Genes: MEint11576_CDS_1873

10. 2-Phospho-4-(cytidine 5'-diphospho)-2-C-methyl-D-erythritol, EC 4.6.1.12
   2-phospho-4--cytidine5-diphospho-2-C-methyl-D-erythritol <=> CMP + 2-C-methyl-D-erythritol2-4-cyclodiphosphate  (cytosol)
   Genes: MEint11576_CDS_948 or MEint11576_CDS_1701

Genes: MEint11576_CDS_948, MEint11576_CDS_1701, MEint11576_CDS_1516, MEint11576_CDS_1873, MEint11576_CDS_1901, MEint11576_CDS_614, MEint11576_CDS_1702

Subsystem: Terpenoid backbone biosynthesis